One subsystem of AGORA2 Lactobacillus paracasei 32G, a genome-scale metabolic model of Lactobacillus paracasei 32G, version 2.01: 24 reactions and 40 genes.
Reactions are grouped by the subsystem they have in other AGORA2 strains.

- (3S)-citramalyl-CoA(5-) <-> H2O + itaconyl-CoA(5-) in the cytoplasm. L-Citramalyl-CoA hydro-lyase, encoded by WP_003571577.1.
- Aminoacetaldehyde + H2O + NAD+ <-> Glycine + 2 H+ + NADH in the cytoplasm. aldehyde dehydrogenase (aminoacetaldehyde, nad[c]) (EC 1.2.1.3), encoded by WP_003576331.1.
- Acyl coenzyme A + H2O <-> R total + CoA + 2 H+ in the cytoplasm. Acyl-CoA hydrolase, encoded by LCA32G_RS09760.
- (R)-Acetoin <-> (S)-Acetoin in the cytoplasm. (R)-Acetoin racemase, encoded by WP_003576744.1 or LCA32G_RS08560 or WP_003564711.1 or LCA32G_RS13595.
- D-Glyceraldehyde + H+ + NADH <-> Glycerol + NAD+ in the cytoplasm. alcohol dehydrogenase (glycerol) (EC 1.1.1.1), encoded by WP_003576741.1 or LCA32G_RS04085 or WP_003576777.1 or WP_003574031.1.
- butanol + NAD+ <-> Butanal + H+ + NADH in the cytoplasm. alcohol dehydrogenase (butanol) (EC 1.1.1.-), encoded by (WP_003575944.1 or LCA32G_RS10440) and unknown gene.
- glycerone + Phosphoenolpyruvate -> Dihydroxyacetone phosphate + Pyruvate in the cytoplasm. Dihydroxyacetone phosphotransferase (EC 2.7.1.121), encoded by LCA32G_RS02620 or LCA32G_RS02620 or LCA32G_RS02625.
- CO2 + Pyruvate <-> enol-Oxaloacetate + H+ in the cytoplasm. 2-Hydroxyethylenedicarboxylate carboxy-lyase (pyruvate-forming), encoded by WP_003576767.1.
- 2-Oxobutanoate + H+ + Pyruvate -> (S)-2-Aceto-2-hydroxybutanoate + CO2 in the cytoplasm. 2-aceto-2-hydroxybutanoate synthase (EC 2.2.1.6), encoded by WP_003570709.1.
- D-lactate + NAD+ <-> H+ + NADH + Pyruvate in the cytoplasm. D-Lactate Dehydrogenase (EC 1.1.1.28), encoded by LCA32G_RS00750 or LCA32G_RS10870 or LCA32G_RS10870 or LCA32G_RS00750.
- CoA + Pyruvate -> Acetyl-CoA + Formate in the cytoplasm. pyruvate formate lyase (EC 2.3.1.54), encoded by LCA32G_RS07500 or LCA32G_RS07505.
- Acetaldehyde + CoA + NAD+ <-> Acetyl-CoA + H+ + NADH in the cytoplasm. acetaldehyde dehydrogenase (acetylating) (EC 1.2.1.10), encoded by LCA32G_RS04085.
- Acetyl-CoA + Carboxybiotin-carboxyl-carrier protein -> Holocarboxylase (biotin covalent bound to Lys residue of apoC) + Malonyl-CoA in the cytoplasm. Acetyl-CoA:carbon-dioxide ligase (ADP-forming) (EC 6.4.1.2), encoded by LCA32G_RS10365 and LCA32G_RS10370.
- Acetyl-CoA + phosphate <-> Acetyl phosphate + CoA in the cytoplasm. phosphotransacetylase (EC 2.3.1.8), encoded by WP_003574311.1 or LCA32G_RS05160.
- Acetate + ATP <-> Acetyl phosphate + ADP in the cytoplasm. acetate kinase (EC 2.7.2.1), encoded by LCA32G_RS00890 or LCA32G_RS10915 or WP_003573068.1 or WP_003566891.1.
- H2O + Pyruvate + Ubiquinone-8 -> Acetate + CO2 + Ubiquinol-8 in the cytoplasm. pyruvate oxidase (EC 1.2.2.2), encoded by LCA32G_RS02685.
- 2 Ferricytochrome c + D-lactate -> 2 Ferrocytochrome C + 2 H+ + Pyruvate in the cytoplasm. D-Lactate dehydrogenase irreversible (EC 1.1.2.4, 1.1.2.5), encoded by LCA32G_RS10870 or LCA32G_RS00750.
- H2O + (S)-lactaldehyde + NAD+ -> 2 H+ + L-lactate + NADH in the cytoplasm. Lactaldehyde Dehydrogenase (EC 1.2.1.22), encoded by LCA32G_RS12060.
- L-lactate -> Acetaldehyde + Formate in the cytoplasm. S lactate acetaldehyde lyase formate forming, encoded by LCA32G_RS00100 or LCA32G_RS01825.
- 2 Ferricytochrome c + L-lactate -> 2 Ferrocytochrome C + 2 H+ + Pyruvate in the cytoplasm. L-Lactate dehydrogenase, irreversible, encoded by LCA32G_RS07045 or WP_003662706.1 or LCA32G_RS12590 or WP_003563599.1 or LCA32G_RS12870 or LCA32G_RS03215.
- L-lactate + Ubiquinone-8 -> Pyruvate + Ubiquinol-8 in the cytoplasm. L-Lactate dehydrogenase (ubiquinone) (EC 1.1.2.3), encoded by WP_003563599.1 or LCA32G_RS12870 or LCA32G_RS03215 or LCA32G_RS12590 or LCA32G_RS07045 or WP_003662706.1.
- L-lactate + Menaquinone 8 -> Menaquinol 8 + Pyruvate in the cytoplasm. L-Lactate dehydrogenase (menaquinone) (EC 1.1.2.3), encoded by LCA32G_RS07045 or WP_003662706.1 or LCA32G_RS03215 or LCA32G_RS12870 or WP_003563599.1 or LCA32G_RS12590.
- D-lactate + Ubiquinone-8 -> Pyruvate + Ubiquinol-8 in the cytoplasm. D-lactate dehydrogenase (EC 1.1.2.4), encoded by LCA32G_RS10870 or LCA32G_RS00750.
- L-malate + NADP+ -> CO2 + NADPH + Pyruvate in the cytoplasm. Malic Enzyme (NADP) (EC 1.1.1.40), encoded by LCA32G_RS14605.

Subsystem: Pyruvate metabolism